One subsystem of reduced_model_S10 (LewisLabUCSD/iCHO3K), a genome-scale metabolic model of an organism or community that the file does not name: 1377 reactions and 129 genes (part 1 of 7).

1. 3-hydroxyacyl-CoA dehydratase (n-C10:0)
   (s)-3-hydroxydecanoyl-coa <=> h2o + trans-dec-2-enoyl-coa  (mitochondrion)
   Genes: Ehhadh or Echs1

2. Trans-Dec-2-Enoyl Coenzyme A Reductase
   NADP+ + decanoyl-coa (n-c10:0coa) <=> H+ + NADPH + trans-dec-2-enoyl-coa  (mitochondrion)
   Genes: Pecr or Mecr

3. 3-hydroxyacyl-CoA dehydratase (n-3,C10:2)
   h2o + 2-trans-7-cis-decadienoyl-coa <=> (S)-3-hydroxy-(7Z)-decanoyl-CoA  (mitochondrion)
   Genes: Hadha

4. 3-hydroxyacyl-CoA dehydrogenase (n-3,C10:2)
   NAD+ + (S)-3-hydroxy-(7Z)-decanoyl-CoA => H+ + NADH + (S)-3-oxo-(7Z)-decanoyl-CoA  (mitochondrion)
   Genes: Hadha

5. acetyl-CoA C-acyltransferase (n-3,C10:2)
   CoA + (S)-3-oxo-(7Z)-decanoyl-CoA => acetyl-coa + 5-octenoyl coenzyme a  (mitochondrion)
   Genes: Acaa2 or Hadhb

6. acetyl-CoA C-acyltransferase (n-7,C14:1)
   CoA + 3-oxomyrist-7-enoyl coenzyme a <=> acetyl-coa + (5z)-dodecenoyl-coa  (mitochondrion)
   Genes: Acaa2 or Hadhb

7. acetyl-CoA C-acyltransferase (n-9,C18:1)
   CoA + 3-ketopalmitoleoyl-CoA <=> acetyl-coa + cis-7-tetradecenoyl-CoA  (mitochondrion)
   Genes: Acaa2 or Hadhb

8. Acetyl Coenzyme A C-Acyltransferase
   acetyl-coa + 4z,7z,10z-hexadecatrienoyl coenzyme a <=> CoA + 3-oxo-(6Z,9Z,12Z,15Z)-ocatadecatetraenoyl-CoA  (mitochondrion)
   Genes: Acaa2

9. acetyl-CoA C-acyltransferase (n-6,C18:3)
   CoA + 3-oxo-(6Z,9Z,12Z,15Z)-ocatadecatetraenoyl-CoA => acetyl-coa + 4z,7z,10z-hexadecatrienoyl coenzyme a  (mitochondrion)
   Genes: Acaa2 or Hadhb or Acaa2

10. acyl-CoA dehydrogenase (n-6,C16:3)
   FAD + 4z,7z,10z-hexadecatrienoyl coenzyme a => FADH2 + (2Z,4Z,7Z,10Z)-hexadecatetraenoyl-CoA  (mitochondrion)
   Genes: Acadl or Acadvl or Acad9

11. 2,4 Dienoyl-CoA reductase (n-6,C16:3)
   H+ + NADPH + (2Z,4Z,7Z,10Z)-hexadecatetraenoyl-CoA <=> NADP+ + 3z,7z,10z-hexadecatrienoyl coenzyme a  (mitochondrion)
   Genes: Decr1

12. Dodecenoyl-CoA isomerase (n-6,C16:3)
   trans,cis,cis-2,7,10-hexadecatrienoyl-coa <=> 3z,7z,10z-hexadecatrienoyl coenzyme a  (mitochondrion)
   Genes: Eci2 or Eci1

13. 2, 4-Dienoyl Coenzyme A Reductase (NADPH)
   H+ + NADPH + (2E,4Z,7Z,10Z)-hexadecatetraenoyl-CoA <=> NADP+ + 3z,7z,10z-hexadecatrienoyl coenzyme a  (mitochondrion)
   Genes: Decr1 or Decr2

14. Fatty Acid Beta Oxidation (C16:4->C16:3), Mitochondrial
   H+ + NADPH + (2Z,4Z,7Z,10Z)-hexadecatetraenoyl-CoA => NADP+ + 3,7,10-hexadecatrienoyl coenzyme a  (mitochondrion)
   Genes: Decr1

15. Isomerization (C16:3), Mitochondrial
   3,7,10-hexadecatrienoyl coenzyme a => 2,7,10-hexadecatrienoyl coenzyme a  (mitochondrion)
   Genes: Eci1

16. Fatty Acid Beta Oxidation (C16:3->C14:2), Mitochondrial
   h2o + CoA + NAD+ + 2,7,10-hexadecatrienoyl coenzyme a => acetyl-coa + H+ + NADH + cis,cis-myristo-5,8-dienoyl coenzyme a  (mitochondrion)
   Genes: Hadha and Hadhb

17. Acetyl Coenzyme A C-Acyltransferase
   CoA + 3-oxo-cis-8-tetradecenoyl coenzyme a <=> acetyl-coa + cis-6-dodecenoyl coenzyme a  (mitochondrion)
   Genes: Acaa2 or Hadhb or Scp2

18. Acyl Coenzyme A Oxidase
   o2 + cis-6-dodecenoyl coenzyme a => hydrogen peroxide + (2-trans,6-cis)-dodeca-2,6-dienoyl-CoA  (mitochondrion)
   Genes: Acox1

19. Dodecenoyl-CoA isomerase (n-6,C14:2)
   (2-trans,6-cis)-dodeca-2,6-dienoyl-CoA <=> cis,cis-3,6-dodecadienoyl coenzyme a  (mitochondrion)
   Genes: Eci2 or Eci1

20. Isomerization (C12:2), Mitochondrial
   cis,cis-3,6-dodecadienoyl coenzyme a => 2,6-dodecadienoyl coenzyme a  (mitochondrion)
   Genes: Eci1

21. Fatty Acid Beta Oxidation (C12:2->C10:1), Mitochondrial
   h2o + CoA + NAD+ + 2,6-dodecadienoyl coenzyme a => acetyl-coa + H+ + NADH + 4-cis-decenoyl-coa (c10:1 fatty acyl-coa, derived from c18:2)  (mitochondrion)
   Genes: (Echs1 or Hadh) and Hadha and (Acaa2 or Hadhb)

22. Acetyl Coenzyme A C-Acyltransferase
   CoA + 3-oxo-4(r),8-dimethyl-nonanoyl-coa <=> acetyl-coa + 2(r),6-dimethyl-heptanoyl coenzyme a  (mitochondrion)
   Genes: Acaa2 or Hadhb or Scp2

23. Alpha-Methylacyl Coenzyme A Racemase
   2(s),6-dimethyl-heptanoyl coenzyme a <=> 2(r),6-dimethyl-heptanoyl coenzyme a  (mitochondrion)
   Genes: LOC100758278

24. Acetyl Coenzyme A C-Acyltransferase
   CoA + 3-oxo-4-methyl-pentanoyl coenzyme a <=> acetyl-coa + isobutyryl-coa  (mitochondrion)
   Genes: Acaa2 or Hadhb or Scp2

25. Beta oxidation of fatty acid
   h2o + CoA + NAD+ + NADPH + FAD + 4-cis-decenoyl-coa (c10:1 fatty acyl-coa, derived from c18:2) => acetyl-coa + NADH + NADP+ + FADH2 + octanoyl-coa (n-c8:0coa)  (mitochondrion)
   Genes: Acadm or Acadl or (Acadvl and Hadha and Hadhb and Decr1 and Eci1) or LOC100773350 or Eci2

26. Trans-2-enoyl-CoA reductase (NADPH) (C8:0), EC 1.3.1.38, 1.3.1.8
   H+ + NADPH + (2e)-octenoyl coenzyme a <=> NADP+ + octanoyl-coa (n-c8:0coa)  (mitochondrion)
   Genes: Mecr

27. mitochondrial acyl-CoA thioesterase (C8:0)
   h2o + octanoyl-coa (n-c8:0coa) => CoA + H+ + octanoate (n-c8:0)  (mitochondrion)
   Genes: Acot7 or Them4 or Acot13

28. fatty-acid--CoA ligase (n-C8:0), mitochondrial
   CoA + atp c10h12n5o13p3 + octanoate (n-c8:0) => amp c10h12n5o7p + diphosphate + octanoyl-coa (n-c8:0coa)  (mitochondrion)
   Genes: LOC100767739 or LOC100767354 or Acsm3 or Acsf2

29. Fatty Acid Beta Oxidation (C8->C6), Mitochondrial
   h2o + CoA + NAD+ + FAD + octanoyl-coa (n-c8:0coa) => acetyl-coa + H+ + NADH + FADH2 + hexanoyl-coa (n-c6:0coa)  (mitochondrion)
   Genes: Acadm and Echs1 and Hadh and Acaa2

30. Transport of Hexanoyl Coenzyme A (N-C6:0CoA) from Mitochondria into Cytosol
   hexanoyl-coa (n-c6:0coa) [mitochondrion] => hexanoyl coenzyme a (n-c6:0coenzyme a) [cytosol]
   Genes: Dbi

31. Production of Hexanoylcarnitine
   hexanoyl coenzyme a (n-c6:0coenzyme a) + l-carnitine <=> CoA + hexanoyl carnitine  (cytosol)
   Genes: Cpt1a or Cpt1b or Cpt1c

32. acyl-CoA dehydrogenase (n-C6:0)
   FAD + hexanoyl-coa (n-c6:0coa) => FADH2 + trans-hex-2-enoyl-coa  (mitochondrion)
   Genes: Acads or Acadm or Acadsb or Acadl

33. 3-hydroxyacyl-CoA dehydratase (n-C6:0)
   h2o + trans-hex-2-enoyl-coa <=> (S)-3-Hydroxyhexanoyl-CoA  (mitochondrion)
   Genes: Hadha

34. 3-hydroxyacyl-CoA dehydrogenase (n-C6:0)
   NAD+ + (S)-3-Hydroxyhexanoyl-CoA => H+ + NADH + 3-oxohexanoyl-coa  (mitochondrion)
   Genes: Hadha or Ehhadh or Hadh or Hsd17b10 or Hadhb

35. acetyl-CoA C-acyltransferase (n-C6:0)
   CoA + 3-oxohexanoyl-coa => acetyl-coa + butanoyl-coa  (mitochondrion)
   Genes: Acaa2 or Hadhb or Scp2

36. Dodecenoyl-CoA isomerase (n-3,C8:1)
   trans-hex-2-enoyl-coa <=> 3-hexenoyl coenzyme a  (mitochondrion)
   Genes: Eci2 or Eci1

37. Beta oxidation of fatty acid
   h2o + CoA + NAD+ + 3-hexenoyl coenzyme a => acetyl-coa + H+ + NADH + butanoyl-coa  (mitochondrion)
   Genes: (Eci1 or LOC100773350 or Eci2) and Hadha and Hadhb

38. Trans-Hex-2-Enoyl Coenzyme A Reductase
   H+ + NADPH + trans-hex-2-enoyl-coa <=> NADP+ + hexanoyl-coa (n-c6:0coa)  (mitochondrion)
   Genes: Pecr or Mecr

39. acyl-CoA dehydrogenase (n-C8:0)
   FAD + octanoyl-coa (n-c8:0coa) => FADH2 + (2e)-octenoyl coenzyme a  (mitochondrion)
   Genes: Acadm or Acadl

40. Trans-Oct-2-Enoyl Coenzyme A Reductase
   NADP+ + octanoyl-coa (n-c8:0coa) <=> H+ + NADPH + (2e)-octenoyl coenzyme a  (mitochondrion)
   Genes: Pecr or Mecr

41. 3-hydroxyacyl-CoA dehydratase (n-C8:0)
   h2o + (2e)-octenoyl coenzyme a <=> (s)-3-hydroxyoctanoyl-coa  (mitochondrion)
   Genes: Hadha

42. 3-hydroxyacyl-CoA dehydrogenase (n-C8:0)
   NAD+ + (s)-3-hydroxyoctanoyl-coa => H+ + NADH + 3-oxo-octanoyl coenzyme a  (mitochondrion)
   Genes: Hadha or Ehhadh or Hadh or Hsd17b10 or Hadhb

43. acetyl-CoA C-acyltransferase (n-C8:0)
   CoA + 3-oxo-octanoyl coenzyme a => acetyl-coa + hexanoyl-coa (n-c6:0coa)  (mitochondrion)
   Genes: Acaa2 or Hadhb or Scp2

44. acyl-CoA dehydrogenase (n-6,C10:1)
   FAD + 4-cis-decenoyl-coa (c10:1 fatty acyl-coa, derived from c18:2) => FADH2 + 2-trans-4-cis-decadienoyl-coa  (mitochondrion)
   Genes: Acadl or Acadvl or Acad9

45. 2,4 Dienoyl-CoA reductase (n-6,C10:1)
   H+ + NADPH + 2-trans-4-cis-decadienoyl-coa <=> NADP+ + trans-3-decenoyl-CoA  (mitochondrion)
   Genes: Decr1

46. Beta oxidation fatty acid
   h2o + CoA + NAD+ + trans-3-decenoyl-CoA => acetyl-coa + H+ + NADH + octanoyl-coa (n-c8:0coa)  (mitochondrion)
   Genes: (Eci1 or LOC100773350 or Eci2) and Hadha and Hadhb

47. 2, 4-Dienoyl Coenzyme A Reductase (NADPH)
   H+ + NADH + 2-trans-4-cis-decadienoyl-coa => NAD+ + trans-3-decenoyl-CoA  (mitochondrion)
   Genes: Decr1 or Decr2

48. Dodecenoyl Coenzyme A Isomerase
   2 H+ + FAD + cis,cis-3,6-dodecadienoyl coenzyme a => FADH2 + (2-trans,6-cis)-dodeca-2,6-dienoyl-CoA  (mitochondrion)
   Genes: Ech1 or Eci1 or Eci2

49. 3-hydroxyacyl-CoA dehydratase (n-6,C12:2)
   h2o + (2-trans,6-cis)-dodeca-2,6-dienoyl-CoA <=> (3s)-3-hydroxydodec-cis-6-enoyl-coa  (mitochondrion)
   Genes: Hadha

50. 3-hydroxyacyl-CoA dehydrogenase (n-6,C12:1)
   NAD+ + (3s)-3-hydroxydodec-cis-6-enoyl-coa => H+ + NADH + 3-oxolaur-6-cis-enoyl-coa  (mitochondrion)
   Genes: Hadha or Hadh

51. acetyl-CoA C-acyltransferase (n-6,C12:1)
   CoA + 3-oxolaur-6-cis-enoyl-coa => acetyl-coa + trans4decenoyl coenzyme a  (mitochondrion)
   Genes: Acaa2 or Hadhb

52. acyl-CoA dehydrogenase (n-6,C10:1)
   FAD + trans4decenoyl coenzyme a => FADH2 + cis2trans4decadienoyl coenzyme a  (mitochondrion)
   Genes: Acadm or Acadl or Acadvl or Acad9

53. 3-hydroxyacyl-CoA dehydrogenase (n-6,C10:1)
   H+ + NADH + cis2trans4decadienoyl coenzyme a => NAD+ + trans-3-decenoyl-CoA  (mitochondrion)
   Genes: Hadha or Hadh

54. acetyl-CoA C-acyltransferase (n-6,C12:1)
   CoA + 3-oxolaur-6-cis-enoyl-coa => acetyl-coa + 4-cis-decenoyl-coa (c10:1 fatty acyl-coa, derived from c18:2)  (mitochondrion)
   Genes: Acaa2 or Hadhb

55. Fatty Acid Beta Oxidation (C14:2->C12:2), Mitochondrial
   h2o + CoA + NAD+ + FAD + cis,cis-myristo-5,8-dienoyl coenzyme a => acetyl-coa + H+ + NADH + FADH2 + cis,cis-3,6-dodecadienoyl coenzyme a  (mitochondrion)
   Genes: Acadvl and Hadha and Hadhb

56. acyl-CoA dehydrogenase (n-6,C14:2)
   FAD + cis,cis-myristo-5,8-dienoyl coenzyme a => FADH2 + trans-2-cis,cis-5,8-tetradecatrienoyl coenzyme a  (mitochondrion)
   Genes: Acadm or Acadl

57. 3-hydroxyacyl-CoA dehydratase (n-6,C14:2)
   h2o + trans-2-cis,cis-5,8-tetradecatrienoyl coenzyme a <=> 3(s)-hydroxy-5z,8z-tetradecadienoyl coenzyme a  (mitochondrion)
   Genes: Hadha

58. 3-hydroxyacyl-CoA dehydrogenase (n-6,C14:2)
   NAD+ + 3(s)-hydroxy-5z,8z-tetradecadienoyl coenzyme a => H+ + NADH + 3-oxo-cis,cis-5,8-tetradecadienoyl-coa  (mitochondrion)
   Genes: Hadha

59. acetyl-CoA C-acyltransferase (n-6,C14:2)
   CoA + 3-oxo-cis,cis-5,8-tetradecadienoyl-coa => acetyl-coa + cis,cis-3,6-dodecadienoyl coenzyme a  (mitochondrion)
   Genes: Acaa2 or Hadhb

60. Dodecenoyl Coenzyme A Isomerase
   trans-2-cis,cis-5,8-tetradecatrienoyl coenzyme a <=> (3e,5z,8z)-tetradecatrienoyl coenzyme a  (mitochondrion)
   Genes: Eci1 or Eci2 or Ehhadh

61. RE3000M
   (3e,5z,8z)-tetradecatrienoyl coenzyme a <=> trans-2-cis,cis-4,8-tetradecatrienoyl coenzyme a  (mitochondrion)
   Genes: Ech1

62. 2,4-Dienoyl Coenzyme A Reductase (NADPH)
   H+ + NADPH + trans-2-cis,cis-4,8-tetradecatrienoyl coenzyme a <=> NADP+ + trans-3-cis-8-tetradecadienoyl coenzyme a  (mitochondrion)
   Genes: Decr1

63. Dodecenoyl Coenzyme A Isomerase
   trans-2-cis-8-tetradecadienoyl coenzyme a <=> trans-3-cis-8-tetradecadienoyl coenzyme a  (mitochondrion)
   Genes: Eci1 or Eci2 or Ehhadh

64. Medium-Chain Acyl Coenzyme A Dehydrogenase
   o2 + 4z,7z,10z-hexadecatrienoyl coenzyme a => hydrogen peroxide + (2E,4Z,7Z,10Z)-hexadecatetraenoyl-CoA  (mitochondrion)
   Genes: Acadvl or Acadl or Acadm or Acad9

65. acetyl-CoA C-acyltransferase (n-3,C18:4)
   CoA + 3-oxo-(6Z,9Z,12Z,15Z)-ocatadecatetraenoyl-CoA => acetyl-coa + (4Z,7Z,10Z,13Z)-hexadecatetraenoyl-CoA  (mitochondrion)
   Genes: Acaa2 or Hadhb

66. acyl-CoA dehydrogenase (n-3,C16:4)
   FAD + (4Z,7Z,10Z,13Z)-hexadecatetraenoyl-CoA => FADH2 + (2Z,4Z,7Z,10Z,13Z)-hexadecapentenoyl-CoA  (mitochondrion)
   Genes: Acadl or Acadvl or Acad9

67. 2,4 Dienoyl-CoA reductase (n-3,C16:4)
   H+ + NADPH + (2Z,4Z,7Z,10Z,13Z)-hexadecapentenoyl-CoA <=> NADP+ + (3Z,7Z,10Z,13Z)-hexadecatetraenoyl-CoA  (mitochondrion)
   Genes: Decr1

68. Dodecenoyl-CoA isomerase (n-3,C16:4)
   2,7,10,13-hexadecatetraenoyl coenzyme a <=> (3Z,7Z,10Z,13Z)-hexadecatetraenoyl-CoA  (mitochondrion)
   Genes: Eci2 or Eci1

69. acyl-CoA dehydrogenase (n-7,C14:1)
   FAD + cis-7-tetradecenoyl-CoA <=> FADH2 + trans,cis-myristo-2,7-dienoyl coenzyme a  (mitochondrion)
   Genes: Acadm or Acadl or Acadvl or Acad9

70. 3-hydroxyacyl-CoA dehydratase (n-7,C14:1)
   h2o + trans,cis-myristo-2,7-dienoyl coenzyme a <=> (S)-3-hydroxy-(7Z)-tetradecenoyl-CoA  (mitochondrion)
   Genes: Hadha

71. 3-hydroxyacyl-CoA dehydrogenase (n-7,C14:1)
   NAD+ + (S)-3-hydroxy-(7Z)-tetradecenoyl-CoA <=> H+ + NADH + 3-oxomyrist-7-enoyl coenzyme a  (mitochondrion)
   Genes: Hsd17b10 or Hadha or Hadh

72. Transport of 3-Hydroxytetradecenoyl Coenzyme A from Mitochondria into Cytosol
   (S)-3-hydroxy-(7Z)-tetradecenoyl-CoA [mitochondrion] <=> (S)-3-hydroxy-(7Z)-tetradecenoyl-CoA [cytosol]
   Genes: Dbi

73. Production of 3-Hydroxytetradecenoyl Carnitine
   l-carnitine + (S)-3-hydroxy-(7Z)-tetradecenoyl-CoA <=> CoA + 3-hydroxy tetradecenoyl-7-carnitine  (cytosol)
   Genes: Cpt1a or Cpt1b or Cpt1c

74. Excretion of 3-Hydroxy Tetradecenoyl-7-Carnitine
   3-hydroxy tetradecenoyl-7-carnitine [cytosol] => 3-hydroxy tetradecenoyl-7-carnitine [extracellular space]
   Genes: LOC100755796

75. Beta oxidation fatty acid
   h2o + CoA + NAD+ + FAD + cis-7-tetradecenoyl-CoA => acetyl-coa + H+ + NADH + FADH2 + (5e)c12:1 fatty acyl-coa, derived from c18:1  (mitochondrion)
   Genes: Acadl and Hadha and Hadhb

76. Beta oxidation fatty acid
   h2o + CoA + NAD+ + FAD + (5e)c12:1 fatty acyl-coa, derived from c18:1 => acetyl-coa + H+ + NADH + FADH2 + trans-3-decenoyl-CoA  (mitochondrion)
   Genes: (Acadm or Acadl or Acadvl) and Hadha and Hadhb

77. acyl-CoA dehydrogenase (n-5,C12:1)
   FADH2 + (5z)-dodecenoyl-coa <=> FAD + trans,cis-dodeca-2,5-dienoyl coenzyme a  (mitochondrion)
   Genes: Acadl or Acadvl or Acad9

78. RE2915M
   FADH2 + trans,cis-dodeca-2,5-dienoyl coenzyme a <=> FAD + (5z)-dodecenoyl-coa  (mitochondrion)
   Genes: Acadm or Acadl or Acadsb or Acad11

79. Fatty Acid Beta Oxidation (C12:1->C10:1), Mitochondrial
   h2o + CoA + NAD+ + FAD + (5z)-dodecenoyl-coa => acetyl-coa + H+ + NADH + FADH2 + trans-3-decenoyl-CoA  (mitochondrion)
   Genes: Acadm and Echs1 and Hadh and Acaa2

80. Dodecenoyl Coenzyme A Isomerase
   trans-dodec-2-enoyl-coa <=> (5z)-dodecenoyl-coa  (mitochondrion)
   Genes: Ech1 or Eci1 or Eci2

81. acyl-CoA dehydrogenase (n-3,C8:1)
   FAD + 5-octenoyl coenzyme a => FADH2 + (2e,5z)-octadienoyl-coa  (mitochondrion)
   Genes: Acads or Acadm or Acadsb or Acadl

82. 3-hydroxyacyl-CoA dehydratase (n-3,C8:1)
   h2o + (2e,5z)-octadienoyl-coa <=> 3(S)-hydroxy-(5Z)-Octenoyl-CoA  (mitochondrion)
   Genes: Hadha

83. 3-hydroxyacyl-CoA dehydrogenase (n-3,C8:1)
   NAD+ + 3(S)-hydroxy-(5Z)-Octenoyl-CoA => H+ + NADH + 3-oxo-(5Z)-Octenoyl-CoA  (mitochondrion)
   Genes: Hadha

84. acetyl-CoA C-acyltransferase (n-3,C8:1)
   CoA + 3-oxo-(5Z)-Octenoyl-CoA => acetyl-coa + 3-hexenoyl coenzyme a  (mitochondrion)
   Genes: Acaa2 or Hadhb

85. Fatty Acid Beta Oxidation (C8:1->C6:1), Mitochondrial
   h2o + CoA + NAD+ + FAD + 5-octenoyl coenzyme a => acetyl-coa + H+ + NADH + FADH2 + 3-hexenoyl coenzyme a  (mitochondrion)
   Genes: Acadm and Echs1 and Hadh and Acaa2

86. 3-hydroxyacyl-CoA dehydratase (n-3,C12:3)
   h2o + (2e,6z,9z)-dodecatrienoyl-coa <=> (S)-3-hydroxy-(6Z,9Z)-dodecadienoyl-CoA  (mitochondrion)
   Genes: Hadha

87. 3-hydroxyacyl-CoA dehydrogenase (n-3,C12:3)
   NAD+ + (S)-3-hydroxy-(6Z,9Z)-dodecadienoyl-CoA => H+ + NADH + (S)-3-hydroxy-(6Z,9Z)-dodecadienoyl-CoA  (mitochondrion)
   Genes: Hadha

88. acetyl-CoA C-acyltransferase (n-3,C12:3)
   CoA + (S)-3-hydroxy-(6Z,9Z)-dodecadienoyl-CoA => acetyl-coa + (4z,7z)-decadienoyl-coa  (mitochondrion)
   Genes: Acaa2 or Hadhb

89. acyl-CoA dehydrogenase (n-3,C10:2)
   FAD + (4z,7z)-decadienoyl-coa => FADH2 + 2-trans-4-cis-7-cis-decatrienoyl-coa  (mitochondrion)
   Genes: Acadl or Acadvl or Acad9

90. 2,4 Dienoyl-CoA reductase (n-3,C10:2)
   H+ + NADPH + 2-trans-4-cis-7-cis-decatrienoyl-coa <=> NADP+ + (3z,7z)-decadienoyl-coa  (mitochondrion)
   Genes: Decr1

91. Dodecenoyl-CoA isomerase (n-3,C10:2)
   2-trans-7-cis-decadienoyl-coa <=> (3z,7z)-decadienoyl-coa  (mitochondrion)
   Genes: Eci2 or Eci1

92. 3-hydroxyacyl-CoA dehydratase (n-3,C18:4)
   h2o + (2Z,6Z,9Z,12Z,15Z)-octadecapentenoyl-CoA <=> (S)-3-hydroxy-(6Z,9Z,12Z,15Z)-ocatadecatetraenoyl-CoA  (peroxisome)
   Genes: Hsd17b4 or Ehhadh

93. 3-hydroxyacyl-CoA dehydratase (n-6,C18:3)
   h2o + (2Z,6Z,9Z,12Z)-octadecatetraenoyl-CoA <=> (S)-3-hydroxy-(6Z,9Z,12Z,15Z)-ocatadecatetraenoyl-CoA  (peroxisome)
   Genes: Hsd17b4 or Ehhadh

94. 3-hydroxyacyl-CoA dehydrogenase (n-6,C18:3)
   NAD+ + (S)-3-hydroxy-(6Z,9Z,12Z,15Z)-ocatadecatetraenoyl-CoA => H+ + NADH + 3-oxo-(6Z,9Z,12Z,15Z)-ocatadecatetraenoyl-CoA  (peroxisome)
   Genes: Hsd17b4 or Ehhadh

95. acetyl-CoA C-acyltransferase (n-3,C18:4)
   CoA + 3-oxo-(6Z,9Z,12Z,15Z)-ocatadecatetraenoyl-CoA => acetyl-coa + (4Z,7Z,10Z,13Z)-hexadecatetraenoyl-CoA  (peroxisome)
   Genes: LOC100754813 or LOC100753943

96. acyl-CoA oxidase (n-3,C16:4)
   o2 + (4Z,7Z,10Z,13Z)-hexadecatetraenoyl-CoA => hydrogen peroxide + (2Z,4Z,7Z,10Z,13Z)-hexadecapentenoyl-CoA  (peroxisome)
   Genes: Acox1

97. 2,4 Dienoyl-CoA reductase (n-3,C16:4)
   H+ + NADPH + (2Z,4Z,7Z,10Z,13Z)-hexadecapentenoyl-CoA <=> NADP+ + (3Z,7Z,10Z,13Z)-hexadecatetraenoyl-CoA  (peroxisome)
   Genes: Decr2 or Pecr

98. Dodecenoyl-CoA isomerase (n-3,C16:4)
   (2Z,7Z,10Z,13Z)-hexadecatetraenoyl-CoA <=> (3Z,7Z,10Z,13Z)-hexadecatetraenoyl-CoA  (peroxisome)
   Genes: Eci2 or Ehhadh

99. Isomerization (C16:4), Peroxisomal
   (3Z,7Z,10Z,13Z)-hexadecatetraenoyl-CoA => (2Z,7Z,10Z,13Z)-hexadecatetraenoyl-CoA  (peroxisome)
   Genes: Ehhadh or Eci2

100. 3-hydroxyacyl-CoA dehydratase (n-3,C16:3)
   h2o + (2Z,7Z,10Z,13Z)-hexadecatetraenoyl-CoA <=> (S)-3-hydroxy-(7Z,10Z,13Z)-hexadecatrienoyl-CoA  (peroxisome)
   Genes: Hsd17b4 or Ehhadh

101. 3-hydroxyacyl-CoA dehydrogenase (n-3,C16:3)
   NAD+ + (S)-3-hydroxy-(7Z,10Z,13Z)-hexadecatrienoyl-CoA => H+ + NADH + 3-oxo-(7Z,10Z,13Z)-hexadecatrienoyl-CoA  (peroxisome)
   Genes: Hsd17b4 or Ehhadh

102. acetyl-CoA C-acyltransferase (n-3,C16:3)
   CoA + 3-oxo-(7Z,10Z,13Z)-hexadecatrienoyl-CoA => acetyl-coa + cis,cis,cis-5,8,11-tetradecatrienoyl-coa  (peroxisome)
   Genes: LOC100754813 or LOC100753943

103. acyl-CoA oxidase (n-3,C14:3)
   o2 + cis,cis,cis-5,8,11-tetradecatrienoyl-coa => hydrogen peroxide + (2Z,5Z,8Z,11Z)-tetradecatetraenoyl-CoA  (peroxisome)
   Genes: Acox1

104. 3-hydroxyacyl-CoA dehydratase (n-3,C14:3)
   h2o + (2Z,5Z,8Z,11Z)-tetradecatetraenoyl-CoA <=> (S)-3-hydroxy-(5Z,8Z,11Z)-tetradecatrienoyl-CoA  (peroxisome)
   Genes: Hsd17b4 or Ehhadh

105. 3-hydroxyacyl-CoA dehydrogenase (n-3,C14:3)
   NAD+ + (S)-3-hydroxy-(5Z,8Z,11Z)-tetradecatrienoyl-CoA => H+ + NADH + 3-oxo-(5Z,8Z,11Z)-tetradecatrienoyl-CoA  (peroxisome)
   Genes: Hsd17b4 or Ehhadh

106. acetyl-CoA C-acyltransferase (n-3,C14:3)
   CoA + 3-oxo-(5Z,8Z,11Z)-tetradecatrienoyl-CoA => acetyl-coa + cis,cis,cis-3,6,9-dodecatrienoyl-coa  (peroxisome)
   Genes: LOC100754813 or LOC100753943

107. Dodecenoyl-CoA isomerase (n-3,C12:3)
   (2e,6z,9z)-dodecatrienoyl-coa <=> cis,cis,cis-3,6,9-dodecatrienoyl-coa  (peroxisome)
   Genes: Eci2 or Ehhadh

108. Beta oxidation of fatty acid
   h2o + CoA + NAD+ + cis,cis,cis-3,6,9-dodecatrienoyl-coa => H+ + acetyl-coa + NADH + (4z,7z)-decadienoyl-coa  (peroxisome)
   Genes: Hsd17b4 or (Ehhadh and Scp2) or LOC100753943 or LOC100754813

109. carnitine O-acetyltransferase, reverse direction, peroxisomal, EC 2.3.1.7
   acetyl-coa + l-carnitine <=> CoA + o acetylcarnitine c9h17no4  (peroxisome)
   Genes: Crat

110. Acetyl Coenzyme A C-Acyltransferase
   CoA + 3-ketopalmitoleoyl-CoA <=> acetyl-coa + cis-7-tetradecenoyl-CoA  (peroxisome)
   Genes: LOC100754813 or Scp2

111. Acetyl Coenzyme A C-Acyltransferase
   CoA + 3-oxomyrist-7-enoyl coenzyme a <=> acetyl-coa + (5z)-dodecenoyl-coa  (peroxisome)
   Genes: LOC100754813 or Scp2

112. Acetyl Coenzyme A C-Acyltransferase
   2 H+ + CoA + (6Z,9Z,12Z,15Z,18Z)-3-oxotetracosapentaenoyl-CoA(4-) <=> acetyl-coa + adrenyl coenzyme a  (peroxisome)
   Genes: LOC100754813 or Scp2

113. fatty acyl-CoA desaturase (n-C22:4CoA -> n-C22:5CoA)
   o2 + H+ + NADH + adrenyl coenzyme a => 2 h2o + NAD+ + docosa-4,7,10,13,16-pentaenoyl coenzyme a  (peroxisome)
   Genes: Fads2 or Fads3

114. acyl-CoA oxidase (n-3,C22:5)
   o2 + docosa-4,7,10,13,16-pentaenoyl coenzyme a => hydrogen peroxide + (2Z,4Z,7Z,10Z,13Z,16Z)-docosahexaenoyl-CoA  (peroxisome)
   Genes: Acox1

115. 2,4 Dienoyl-CoA reductase (n-3,C22:5)
   H+ + NADPH + (2Z,4Z,7Z,10Z,13Z,16Z)-docosahexaenoyl-CoA <=> NADP+ + (3Z,7Z,10Z,13Z,16Z)-docosapentaenoyl-CoA  (peroxisome)
   Genes: Decr2 or Pecr

116. Dodecenoyl-CoA isomerase (n-3,C22:5)
   2e,7z,10z,13z,16z-docosapentaenoyl-coa <=> (3Z,7Z,10Z,13Z,16Z)-docosapentaenoyl-CoA  (peroxisome)
   Genes: Eci2 or Ehhadh

117. peroxisomal acyl-CoA thioesterase (C22:4), EC 3.1.2.-
   h2o + adrenyl coenzyme a => H+ + CoA + adrenic acid; 7z,10z,13z,16z-docosatetraenoic acid  (peroxisome)
   Genes: LOC100761464 or LOC100773433 or Acot11 or Acot13 or Acot9 or Yod1 or Acot6 or LOC100774836

118. fatty-acid--CoA ligase (n-C22:4)
   CoA + atp c10h12n5o13p3 + adrenic acid; 7z,10z,13z,16z-docosatetraenoic acid => diphosphate + adrenyl coenzyme a + amp c10h12n5o7p  (peroxisome)
   Genes: Acsl1 or Acsl3 or Slc27a2 or Slc27a2 or Acsl4 or Acsl6 or LOC100772169 or Acsbg2 or Acsl5 or LOC100773414

119. Dodecenoyl Coenzyme A Isomerase
   trans-dodec-2-enoyl-coa <=> (5z)-dodecenoyl-coa  (peroxisome)
   Genes: Ehhadh or Eci1 or Eci2

120. RE2914X
   FAD + cis-7-tetradecenoyl-CoA <=> FADH2 + trans,cis-myristo-2,7-dienoyl coenzyme a  (peroxisome)
   Genes: Acox1 or Acox3

121. Enoyl Coenzyme A Hydratase
   h2o + trans,cis-myristo-2,7-dienoyl coenzyme a <=> (S)-3-hydroxy-(7Z)-tetradecenoyl-CoA  (peroxisome)
   Genes: Ehhadh

122. 3-Hydroxyacyl Coenzyme A Dehydrogenase
   NAD+ + (S)-3-hydroxy-(7Z)-tetradecenoyl-CoA <=> H+ + NADH + 3-oxomyrist-7-enoyl coenzyme a  (peroxisome)
   Genes: Hsd17b4 or Ehhadh

123. acyl-CoA oxidase (n-3,C10:2)
   o2 + (4z,7z)-decadienoyl-coa => hydrogen peroxide + 2-trans-4-cis-7-cis-decatrienoyl-coa  (peroxisome)
   Genes: Acox1

124. 2,4 Dienoyl-CoA reductase (n-3,C10:2)
   H+ + NADPH + 2-trans-4-cis-7-cis-decatrienoyl-coa <=> NADP+ + (3z,7z)-decadienoyl-coa  (peroxisome)
   Genes: Decr2 or Pecr

125. Dodecenoyl-CoA isomerase (n-3,C10:2)
   2-trans-7-cis-decadienoyl-coa <=> (3z,7z)-decadienoyl-coa  (peroxisome)
   Genes: Eci2 or Ehhadh

126. Isomerization (C10:2), Peroxisomal
   (3z,7z)-decadienoyl-coa <=> 2-trans-7-cis-decadienoyl-coa  (peroxisome)
   Genes: Ehhadh or Eci2

127. 3-hydroxyacyl-CoA dehydratase (n-3,C10:2)
   h2o + 2-trans-7-cis-decadienoyl-coa <=> (S)-3-hydroxy-(7Z)-decanoyl-CoA  (peroxisome)
   Genes: Hsd17b4 or Ehhadh

128. 3-hydroxyacyl-CoA dehydrogenase (n-3,C10:2)
   NAD+ + (S)-3-hydroxy-(7Z)-decanoyl-CoA => H+ + NADH + (S)-3-oxo-(7Z)-decanoyl-CoA  (peroxisome)
   Genes: Hsd17b4 or Ehhadh

129. acetyl-CoA C-acyltransferase (n-3,C10:2)
   CoA + (S)-3-oxo-(7Z)-decanoyl-CoA => acetyl-coa + 5-octenoyl coenzyme a  (peroxisome)
   Genes: LOC100754813 or LOC100753943

130. acyl-CoA oxidase (n-3,C8:1)
   o2 + 5-octenoyl coenzyme a => hydrogen peroxide + (2e,5z)-octadienoyl-coa  (peroxisome)
   Genes: Acox1

131. 3-hydroxyacyl-CoA dehydratase (n-3,C8:1)
   h2o + (2e,5z)-octadienoyl-coa <=> 3(S)-hydroxy-(5Z)-Octenoyl-CoA  (peroxisome)
   Genes: Hsd17b4 or Ehhadh

132. 3-hydroxyacyl-CoA dehydrogenase (n-3,C8:1)
   NAD+ + 3(S)-hydroxy-(5Z)-Octenoyl-CoA => H+ + NADH + 3-oxo-(5Z)-Octenoyl-CoA  (peroxisome)
   Genes: Hsd17b4 or Ehhadh

133. acetyl-CoA C-acyltransferase (n-3,C8:1)
   CoA + 3-oxo-(5Z)-Octenoyl-CoA => acetyl-coa + 3-hexenoyl coenzyme a  (peroxisome)
   Genes: LOC100754813 or LOC100753943

134. Dodecenoyl-CoA isomerase (n-3,C8:1)
   trans-hex-2-enoyl-coa <=> 3-hexenoyl coenzyme a  (peroxisome)
   Genes: Eci2 or Ehhadh

135. Isomerization (C6:1), Peroxisomal
   3-hexenoyl coenzyme a <=> trans-hex-2-enoyl-coa  (peroxisome)
   Genes: Ehhadh or Eci2

136. 3-hydroxyacyl-CoA dehydratase (n-C6:0)
   h2o + trans-hex-2-enoyl-coa <=> (S)-3-Hydroxyhexanoyl-CoA  (peroxisome)
   Genes: Hsd17b4 or Ehhadh

137. 3-hydroxyacyl-CoA dehydrogenase (n-C6:0)
   NAD+ + (S)-3-Hydroxyhexanoyl-CoA => H+ + NADH + 3-oxohexanoyl-coa  (peroxisome)
   Genes: Hsd17b4 or Ehhadh

138. acetyl-CoA C-acyltransferase (n-C6:0)
   CoA + 3-oxohexanoyl-coa => acetyl-coa + butanoyl-coa  (peroxisome)
   Genes: LOC100754813 or LOC100753943

139. Butanoyl-CoA:oxygen 2-oxidoreductase
   o2 + butanoyl-coa => hydrogen peroxide + crotonoyl-coa  (peroxisome)
   Genes: Acox1

140. Beta oxidation of fatty acid
   l-carnitine + 5-octenoyl coenzyme a => CoA + c8:1fatty acyl-carnitine, derived from c18:3  (peroxisome)
   Genes: Crat or Crot

141. Beta oxidation of fatty acid
   c8:1fatty acyl-carnitine, derived from c18:3 [peroxisome] => c8:1fatty acyl-carnitine, derived from c18:3 [cytosol]

142. Beta oxidation of fatty acid
   c8:1fatty acyl-carnitine, derived from c18:3 [cytosol] => c8:1fatty acyl-carnitine, derived from c18:3 [mitochondrion]
   Genes: Slc25a20

143. C8:1 (from C18:3) transport into the mitochondria
   CoA + c8:1fatty acyl-carnitine, derived from c18:3 => l-carnitine + 5-octenoyl coenzyme a  (mitochondrion)
   Genes: Cpt2

144. Carnitine O-Acetyltransferase
   CoA + tetradecanoylcarnitine <=> l-carnitine + tetradecanoyl-coa (n-c14:0coa)  (mitochondrion)
   Genes: Crat or Cpt2

145. Transport of 11-Octadecenoyl Carnitine into the Mitochondrial Matrix
   CoA + 11-octadecenoyl carnitine <=> l-carnitine + cis-vaccenoyl CoA  (mitochondrion)
   Genes: Cpt2

146. Palmitoyl-CoA:L-carnitine O-palmitoyltransferase Fatty acid metabolism EC:2.3.1.21
   l-carnitine + palmitoyl-coa (n-c16:0coa) <=> CoA + L-Palmitoylcarnitine  (mitochondrion)
   Genes: Cpt1a and Cpt2

147. C160 transport into the mitochondria, EC 2.3.1.21
   CoA + L-Palmitoylcarnitine => l-carnitine + palmitoyl-coa (n-c16:0coa)  (mitochondrion)
   Genes: Cpt2

148. Palmitoyl Coenzyme A:L-Carnitine O-Palmitoyltransferase
   2 H+ + l-carnitine + hexadec-2-enoyl-CoA <=> CoA + L-Palmitoylcarnitine  (mitochondrion)
   Genes: Cpt1a or Cpt2

149. Fatty Acid Beta Oxidation (C16->C16Oh), Mitochondrial
   h2o + FAD + palmitoyl-coa (n-c16:0coa) => FADH2 + 3-hydroxyhexadecanoylcoa  (mitochondrion)
   Genes: Acadvl and Hadha

150. (S)-3-Hydroxyhexadecanoyl-CoA:NAD+ oxidoreductase Fatty acid elongation in mitochondria / Fatty acid metabolism EC:1.1.1.211 EC:1.1.1.35
   NAD+ + 3-hydroxyhexadecanoylcoa => H+ + NADH + 3-oxohexadecanoyl-coa  (mitochondrion)
   Genes: Hadha or Ehhadh or Hadh

151. myristoyl-CoA:acetylCoA C-myristoyltransferase Fatty acid elongation in mitochondria / Fatty acid metabolism EC:2.3.1.16
   CoA + 3-oxohexadecanoyl-coa => acetyl-coa + tetradecanoyl-coa (n-c14:0coa)  (mitochondrion)
   Genes: Hadhb or Scp2

152. acyl-CoA dehydrogenase (n-C14:0)
   FAD + tetradecanoyl-coa (n-c14:0coa) => FADH2 + (2e)-tetradecenoyl coenzyme a  (mitochondrion)
   Genes: Acadm or Acadl or Acadvl or Acad9

153. 3-hydroxyacyl-CoA dehydratase (n-C14:0)
   h2o + (2e)-tetradecenoyl coenzyme a <=> (s)-3-hydroxytetradecanoyl-coa  (mitochondrion)
   Genes: Hadha

154. 3-hydroxyacyl-CoA dehydrogenase (n-C14:0)
   NAD+ + (s)-3-hydroxytetradecanoyl-coa => H+ + NADH + 3-oxotetradecanoyl-coa  (mitochondrion)
   Genes: Hadha or Ehhadh or Hadh or Hsd17b10 or Hadhb

155. acetyl-CoA C-acyltransferase (n-C14:0)
   CoA + 3-oxotetradecanoyl-coa => acetyl-coa + dodecanoyl-coa (n-c12:0coa)  (mitochondrion)
   Genes: Acaa2 or Hadhb or Scp2

156. acyl-CoA dehydrogenase (n-C12:0)
   FAD + dodecanoyl-coa (n-c12:0coa) => FADH2 + trans-dodec-2-enoyl-coa  (mitochondrion)
   Genes: Acadm or Acadl or Acadvl

157. 3-hydroxyacyl-CoA dehydratase (n-C12:0)
   h2o + trans-dodec-2-enoyl-coa <=> (s)-3-hydroxydodecanoyl-coa  (mitochondrion)
   Genes: Hadha

158. 3-hydroxyacyl-CoA dehydrogenase (n-C12:0)
   NAD+ + (s)-3-hydroxydodecanoyl-coa => H+ + NADH + 3-oxododecanoyl-coa  (mitochondrion)
   Genes: Hadha or Ehhadh or Hadh or Hsd17b10 or Hadhb

159. acetyl-CoA C-acyltransferase (n-C12:0)
   CoA + 3-oxododecanoyl-coa => acetyl-coa + decanoyl-coa (n-c10:0coa)  (mitochondrion)
   Genes: Acaa2 or Hadhb

160. mitochondrial acyl-CoA thioesterase (C10:0)
   h2o + decanoyl-coa (n-c10:0coa) => CoA + H+ + decanoate (n-c10:0)  (mitochondrion)
   Genes: Acot7 or Them4 or Acot13

161. fatty-acid--CoA ligase (n-C10:0), mitochondrial
   CoA + atp c10h12n5o13p3 + decanoate (n-c10:0) => amp c10h12n5o7p + diphosphate + decanoyl-coa (n-c10:0coa)  (mitochondrion)
   Genes: LOC100767739 or LOC100755056 or Acsm3 or LOC100767354 or LOC100755162

162. acyl-CoA dehydrogenase (n-C10:0)
   FAD + decanoyl-coa (n-c10:0coa) => FADH2 + trans-dec-2-enoyl-coa  (mitochondrion)
   Genes: Acadm or Acadl or Acadvl

163. dodecenoyl-Coenzyme A delta isomerase
   trans-dodec-2-enoyl-coa <=> 3Z-dodecenoyl-CoA  (mitochondrion)
   Genes: Eci1 or LOC100773350 or Eci2

164. Beta oxidation fatty acid
   h2o + CoA + NAD+ + 3Z-dodecenoyl-CoA => acetyl-coa + H+ + NADH + decanoyl-coa (n-c10:0coa)  (mitochondrion)
   Genes: (Eci1 or LOC100773350 or Eci2) and Hadha and Hadhb

165. trans-Dodec-2-enoyl-CoA reductase Fatty acid elongation in mitochondria EC:1.3.1.38
   NADP+ + dodecanoyl-coa (n-c12:0coa) <=> H+ + NADPH + trans-dodec-2-enoyl-coa  (mitochondrion)
   Genes: Pecr or Mecr

166. trans-Tetradec-2-enoyl-CoA reductase Fatty acid elongation in mitochondria EC:1.3.1.38
   NADP+ + tetradecanoyl-coa (n-c14:0coa) <=> H+ + NADPH + (2e)-tetradecenoyl coenzyme a  (mitochondrion)
   Genes: Pecr or Mecr

167. (S)-3-Hydroxytetradecanoyl-CoA hydro-lyase Fatty acid elongation in mitochondria / Fatty acid metabolism EC:4.2.1.17
   h2o + (2e)-tetradecenoyl coenzyme a => (s)-3-hydroxytetradecanoyl-coa  (mitochondrion)
   Genes: Hadha or Echs1 or Ehhadh

168. Beta oxidation of long chain fatty acid
   h2o + CoA + NAD+ + FAD + tetradecanoyl-coa (n-c14:0coa) => acetyl-coa + H+ + NADH + FADH2 + dodecanoyl-coa (n-c12:0coa)  (mitochondrion)
   Genes: Acadl and (Echs1 or Hadh or Hadha) and (Acaa2 or Hadhb)

169. Medium-Chain Acyl Coenzyme A Dehydrogenase
   FAD + tetradecanoyl-coa (n-c14:0coa) => FADH2 + (2e)-tetradecenoyl coenzyme a  (mitochondrion)
   Genes: Acadvl or Acadl or Acadm or Acad9

170. acyl-CoA dehydrogenase (n-C16:0)
   FAD + palmitoyl-coa (n-c16:0coa) => FADH2 + trans-hexadec-2-enoyl-coa  (mitochondrion)
   Genes: Acadm or Acadl or Acadvl or Acad9

171. 3-hydroxyacyl-CoA dehydratase (n-C16:0)
   h2o + trans-hexadec-2-enoyl-coa <=> (s)-3-hydroxyhexadecanoyl-coa  (mitochondrion)
   Genes: Hadha

172. 3-hydroxyacyl-CoA dehydrogenase (n-C16:0)
   NAD+ + (s)-3-hydroxyhexadecanoyl-coa => H+ + NADH + 3-oxohexadecanoyl-coa  (mitochondrion)
   Genes: Hsd17b10 or Hadha or Hadh

173. Beta Oxidation Fatty Acid
   4 h2o + 4 CoA + 4 NAD+ + 3 FAD + trans-hexadec-2-enoyl-coa => 4 acetyl-coa + 4 H+ + 4 NADH + 3 FADH2 + octanoyl-coa (n-c8:0coa)  (mitochondrion)
   Genes: Acadm or Acads

174. Trans-Hexadec-2-Enoyl Coenzyme A Reductase
   NADP+ + palmitoyl-coa (n-c16:0coa) <=> H+ + NADPH + trans-hexadec-2-enoyl-coa  (mitochondrion)
   Genes: Pecr or Mecr

175. Palmitoyl Coenzyme A:Oxygen 2-Oxidoreductase
   FAD + palmitoyl-coa (n-c16:0coa) => FADH2 + trans-hexadec-2-enoyl-coa  (mitochondrion)
   Genes: Acadvl or Acadl or Acadm

176. acyl-CoA dehydrogenase (n-c18:1(n-7))
   FAD + cis-vaccenoyl CoA => FADH2 + (2E,9Z)-octadecadienoyl-CoA(4-)  (mitochondrion)
   Genes: Acadm or Acadl or Acadvl or Acad9

177. Enoyl Coenzyme A Hydratase
   h2o + (2E,9Z)-octadecadienoyl-CoA(4-) => (s)-3-hydroxy-11-cis-octadecenoyl coenzyme a  (mitochondrion)
   Genes: Hadha or Echs1

178. 3-Hydroxyacyl Coenzyme A Dehydrogenase
   NAD+ + (s)-3-hydroxy-11-cis-octadecenoyl coenzyme a => H+ + NADH + (11Z)-3-oxooctadecenoyl-CoA  (mitochondrion)
   Genes: Hsd17b10 or Hadha or Hadh

179. Acetyl Coenzyme A C-Acyltransferase
   CoA + (11Z)-3-oxooctadecenoyl-CoA => acetyl-coa + hexadec-2-enoyl-CoA  (mitochondrion)
   Genes: Hadha or Hadhb or Acaa2

180. acyl-CoA dehydrogenase (n-9,C16:1)
   FAD + hexadec-2-enoyl-CoA <=> FADH2 + trans,cis-hexadeca-2,9-dienoyl coenzyme a  (mitochondrion)
   Genes: Acadm or Acadl or Acadvl or Acad9

181. 3-hydroxyacyl-CoA dehydratase (n-9,C16:1)
   h2o + trans,cis-hexadeca-2,9-dienoyl coenzyme a <=> (S)-3-hydroxy-(9Z)-hexadecenoyl-CoA  (mitochondrion)
   Genes: Echs1 or Hadha or Ehhadh

182. 3-hydroxyacyl-CoA dehydrogenase (n-9,C16:1)
   NAD+ + (S)-3-hydroxy-(9Z)-hexadecenoyl-CoA <=> H+ + NADH + 3-ketopalmitoleoyl-CoA  (mitochondrion)
   Genes: Hadha or Ehhadh or Hadh or Hsd17b10 or Hadhb

183. mitochondrial acyl-CoA thioesterase (C16:1)
   h2o + hexadec-2-enoyl-CoA => CoA + H+ + hexadecenoate (n-c16:1)  (mitochondrion)
   Genes: Acot7 or Acot9 or Acot13 or Them4 or Them5 or Acot11

184. Long-Chain-Fatty-Acid- Coenzyme A Ligase
   CoA + atp c10h12n5o13p3 + hexadecenoate (n-c16:1) => amp c10h12n5o7p + diphosphate + hexadec-2-enoyl-CoA  (mitochondrion)
   Genes: Acsl3

185. Beta oxidation fatty acid
   h2o + CoA + NAD+ + hexadec-2-enoyl-CoA => acetyl-coa + H+ + NADH + tetradecanoyl-coa (n-c14:0coa)  (mitochondrion)
   Genes: Hadha and Hadhb

186. 3-hydroxyacyl-CoA dehydratase (n-c18:1(n-7))
   h2o + (2E,9Z)-octadecadienoyl-CoA(4-) <=> (S)-3-hyroxy-(9Z)-octadecenoyl-CoA  (mitochondrion)
   Genes: Hadha or Echs1 or Ehhadh

187. 3-hydroxyacyl-CoA dehydrogenase (n-c18:1(n-7))
   NAD+ + (S)-3-hyroxy-(9Z)-octadecenoyl-CoA => H+ + NADH + 3-oxo-(9Z)-octadecenoyl-CoA  (mitochondrion)
   Genes: Hadha or Ehhadh or Hadh or Hsd17b10 or Hadhb

188. acetyl-CoA C-acyltransferase (n-9,C18:1)
   CoA + 3-oxo-(9Z)-octadecenoyl-CoA => acetyl-coa + 7z-hexadecenoyl coenzyme a  (mitochondrion)
   Genes: Acaa2 or Hadhb

189. Beta oxidation fatty acid
   h2o + CoA + NAD+ + FAD + 7z-hexadecenoyl coenzyme a => acetyl-coa + H+ + NADH + FADH2 + (5Z)-tetradecenoyl-CoA(4-)  (mitochondrion)
   Genes: (Acadvl or Acadl) and Hadha and Hadhb

190. acyl-CoA dehydrogenase (n-5,C14:1)
   FAD + (5Z)-tetradecenoyl-CoA(4-) => FADH2 + trans,cis-myristo-2,5-dienoyl coenzyme a  (mitochondrion)
   Genes: Acadm or Acadl or Acadvl or Acad9

191. 3-hydroxyacyl-CoA dehydratase (n-5,C14:1)
   h2o + trans,cis-myristo-2,5-dienoyl coenzyme a <=> (3S,5Z)-3-hydroxytetradec-5-enoyl-CoA(4-)  (mitochondrion)
   Genes: Hadha

192. 3-hydroxyacyl-CoA dehydrogenase (n-5,C14:1)
   NAD+ + (3S,5Z)-3-hydroxytetradec-5-enoyl-CoA(4-) => H+ + NADH + 3-oxomyrist-5-enoyl coenzyme a  (mitochondrion)
   Genes: Hadha

193. acetyl-CoA C-acyltransferase (n-5,C14:1)
   CoA + 3-oxomyrist-5-enoyl coenzyme a => acetyl-coa + 3Z-dodecenoyl-CoA  (mitochondrion)
   Genes: Acaa2 or Hadhb

194. acyl-CoA dehydrogenase (n-7,C16:1)
   FAD + 7z-hexadecenoyl coenzyme a => FADH2 + trans,cis-hexadeca-2,7-dienoyl coenzyme a  (mitochondrion)
   Genes: Acadl or Acadvl or Acad9

195. 3-hydroxyacyl-CoA dehydratase (n-7,C16:1)
   h2o + trans,cis-hexadeca-2,7-dienoyl coenzyme a <=> (s)-3-hydroxy-7-hexadecenoyl coenzyme a  (mitochondrion)
   Genes: Hadha

196. 3-hydroxyacyl-CoA dehydrogenase (n-7,C16:1)
   NAD+ + (s)-3-hydroxy-7-hexadecenoyl coenzyme a => H+ + NADH + (7Z)-3-oxohexadecenoyl-CoA(4-)  (mitochondrion)
   Genes: Hadha

197. acetyl-CoA C-acyltransferase (n-7,C16:1)
   CoA + (7Z)-3-oxohexadecenoyl-CoA(4-) => acetyl-coa + (5Z)-tetradecenoyl-CoA(4-)  (mitochondrion)
   Genes: Acaa2 or Hadhb

198. acetyl-CoA C-acyltransferase (n-c18:1(n-7))
   CoA + 3-oxo-(9Z)-octadecenoyl-CoA => acetyl-coa + hexadec-2-enoyl-CoA  (mitochondrion)
   Genes: Acaa2 or Hadhb or Scp2

199. acyl-coenzyme A thioesterase (n-C18:1CoA)
   h2o + cis-vaccenoyl CoA => CoA + H+ + trans-vaccenate  (mitochondrion)
   Genes: Acot7 or Acot11 or Acot13 or Them4 or Them5

200. Beta oxidation fatty acid
   h2o + CoA + NAD+ + FAD + cis-vaccenoyl CoA => acetyl-coa + H+ + NADH + FADH2 + 9e-hexadecenoyl coenzyme a  (mitochondrion)
   Genes: (Acadl or Acadvl) and Hadha and Hadhb

201. Beta oxidation fatty acid
   h2o + CoA + NAD+ + FAD + 9e-hexadecenoyl coenzyme a => acetyl-coa + H+ + NADH + FADH2 + cis-7-tetradecenoyl-CoA  (mitochondrion)
   Genes: (Acadvl or Acadl) and Hadha and Hadhb

202. Fatty Acid Beta Oxidation (C18:1->C16:1), Mitochondrial
   h2o + CoA + NAD+ + FAD + cis-vaccenoyl CoA => acetyl-coa + H+ + NADH + FADH2 + hexadec-2-enoyl-CoA  (mitochondrion)
   Genes: (Acadl or Acadvl) and Hadha and Hadhb

203. Isomerization (C12:3), Peroxisomal
   cis,cis,cis-3,6,9-dodecatrienoyl-coa => (2e,6z,9z)-dodecatrienoyl-coa  (peroxisome)
   Genes: Ehhadh or Eci2

204. 3-hydroxyacyl-CoA dehydratase (n-3,C12:3)
   h2o + (2e,6z,9z)-dodecatrienoyl-coa <=> (S)-3-hydroxy-(6Z,9Z)-dodecadienoyl-CoA  (peroxisome)
   Genes: Hsd17b4 or Ehhadh

205. 3-hydroxyacyl-CoA dehydrogenase (n-3,C12:3)
   NAD+ + (S)-3-hydroxy-(6Z,9Z)-dodecadienoyl-CoA => H+ + NADH + (S)-3-hydroxy-(6Z,9Z)-dodecadienoyl-CoA  (peroxisome)
   Genes: Hsd17b4 or Ehhadh

206. acetyl-CoA C-acyltransferase (n-3,C12:3)
   CoA + (S)-3-hydroxy-(6Z,9Z)-dodecadienoyl-CoA => acetyl-coa + (4z,7z)-decadienoyl-coa  (peroxisome)
   Genes: LOC100754813 or LOC100753943

207. Fatty Acid Beta Oxidation (C12:3->C10:2), Peroxisomal
   h2o + CoA + NAD+ + (2e,6z,9z)-dodecatrienoyl-coa => H+ + acetyl-coa + NADH + (4z,7z)-decadienoyl-coa  (peroxisome)
   Genes: (Hsd17b4 or Ehhadh) and (Scp2 or LOC100753943 or LOC100754813)

208. acetyl-CoA C-acyltransferase (n-6,C18:3)
   CoA + 3-oxo-(6Z,9Z,12Z,15Z)-ocatadecatetraenoyl-CoA => acetyl-coa + 4z,7z,10z-hexadecatrienoyl coenzyme a  (peroxisome)
   Genes: LOC100754813 or LOC100753943 or Scp2

209. acyl-CoA oxidase (n-6,C16:3)
   o2 + 4z,7z,10z-hexadecatrienoyl coenzyme a => hydrogen peroxide + (2Z,4Z,7Z,10Z)-hexadecatetraenoyl-CoA  (peroxisome)
   Genes: Acox1

Subsystem: FATTY ACID METABOLISM